SRR9274745.asm1 (Gibbons-Lab/2021_microbiome_course_data): Transport, Inner Membrane (part 1 of 2)
Organism: an organism or community that the file does not name
198 reactions and 98 genes.
The model file names no subsystems; reactions are grouped by the subsystem or pathway that their identifiers have in BiGG, VMH, KEGG or MetaCyc, so a group may be only a fragment of its pathway.

- 1,2-Diacyl-sn-glycerol (ditetradecanoyl, n-C14:0) [periplasm] => 1,2-Diacyl-sn-glycerol (ditetradecanoyl, n-C14:0) [cytosol]. 1,2 diacylglycerol transport via flipping (periplasm to cytoplasm, n-C14:0), no gene assigned.
- 1,2-Diacyl-sn-glycerol (ditetradec-7-enoyl, n-C14:1) [periplasm] => 1,2-Diacyl-sn-glycerol (ditetradec-7-enoyl, n-C14:1) [cytosol]. 1,2 diacylglycerol transport via flipping (periplasm to cytoplasm, n-C14:1), no gene assigned.
- 1,2-Diacyl-sn-glycerol (dihexadecanoyl, n-C16:0) [periplasm] => 1,2-Diacyl-sn-glycerol (dihexadecanoyl, n-C16:0) [cytosol]. 1,2 diacylglycerol transport via flipping (periplasm to cytoplasm, n-C16:0), no gene assigned.
- 1,2-Diacyl-sn-glycerol (dihexadec-9-enoyl, n-C16:1) [periplasm] => 1,2-Diacyl-sn-glycerol (dihexadec-9-enoyl, n-C16:1) [cytosol]. 1,2 diacylglycerol transport via flipping (periplasm to cytoplasm, n-C16:1), no gene assigned.
- 1,2-Diacyl-sn-glycerol (dioctadecanoyl, n-C18:0) [periplasm] => 1,2-Diacyl-sn-glycerol (dioctadecanoyl, n-C18:0) [cytosol]. 1,2 diacylglycerol transport via flipping (periplasm to cytoplasm, n-C18:0), no gene assigned.
- 1,2-Diacyl-sn-glycerol (dioctadec-11-enoyl, n-C18:1) [periplasm] => 1,2-Diacyl-sn-glycerol (dioctadec-11-enoyl, n-C18:1) [cytosol]. 1,2 diacylglycerol transport via flipping (periplasm to cytoplasm, n-C18:1), no gene assigned.
- 2,5-diketo-D-gluconate [periplasm] + H+ [periplasm] => 2,5-diketo-D-gluconate [cytosol] + H+ [cytosol]. 2 5 diketo D gluconate transport via proton symport  reversible  periplasm, no gene assigned.
- 2-Acyl-sn-glycero-3-phosphoethanolamine (n-C12:0) [periplasm] => 2-Acyl-sn-glycero-3-phosphoethanolamine (n-C12:0) [cytosol]. 2-Acyl-sn-glycero-3-phosphoethanolamine (n-C12:0) transporter via facilitated diffusion (periplasm), no gene assigned.
- 2-Acyl-sn-glycero-3-phosphoethanolamine (n-C14:0) [periplasm] => 2-Acyl-sn-glycero-3-phosphoethanolamine (n-C14:0) [cytosol]. 2-Acyl-sn-glycero-3-phosphoethanolamine (n-C14:0) transporter via facilitated diffusion (periplasm), no gene assigned.
- 2-Acyl-sn-glycero-3-phosphoethanolamine (n-C14:1) [periplasm] => 2-Acyl-sn-glycero-3-phosphoethanolamine (n-C14:1) [cytosol]. 2-Acyl-sn-glycero-3-phosphoethanolamine (n-C14:1) transporter via facilitated diffusion (periplasm), no gene assigned.
- 2-Acyl-sn-glycero-3-phosphoethanolamine (n-C16:0) [periplasm] => 2-Acyl-sn-glycero-3-phosphoethanolamine (n-C16:0) [cytosol]. 2-Acyl-sn-glycero-3-phosphoethanolamine (n-C16:0) transporter via facilitated diffusion (periplasm), no gene assigned.
- 2-Acyl-sn-glycero-3-phosphoethanolamine (n-C16:1) [periplasm] => 2-Acyl-sn-glycero-3-phosphoethanolamine (n-C16:1) [cytosol]. 2-Acyl-sn-glycero-3-phosphoethanolamine (n-C16:1) transporter via facilitated diffusion (periplasm), no gene assigned.
- 2-Acyl-sn-glycero-3-phosphoethanolamine (n-C18:0) [periplasm] => 2-Acyl-sn-glycero-3-phosphoethanolamine (n-C18:0) [cytosol]. 2-Acyl-sn-glycero-3-phosphoethanolamine (n-C18:0) transporter via facilitated diffusion (periplasm), no gene assigned.
- 2-Acyl-sn-glycero-3-phosphoethanolamine (n-C18:1) [periplasm] => 2-Acyl-sn-glycero-3-phosphoethanolamine (n-C18:1) [cytosol]. 2-Acyl-sn-glycero-3-phosphoethanolamine (n-C18:1) transporter via facilitated diffusion (periplasm), no gene assigned.
- 2-Acyl-sn-glycero-3-phosphoglycerol (n-C12:0) [periplasm] => 2-Acyl-sn-glycero-3-phosphoglycerol (n-C12:0) [cytosol]. 2-Acyl-sn-glycero-3-phosphoglycerol (n-C12:0) transporter via facilitated diffusion (periplasm), no gene assigned.
- 2-Acyl-sn-glycero-3-phosphoglycerol (n-C14:0) [periplasm] => 2-Acyl-sn-glycero-3-phosphoglycerol (n-C14:0) [cytosol]. 2-Acyl-sn-glycero-3-phosphoglycerol (n-C14:0) transporter via facilitated diffusion (periplasm), no gene assigned.
- 2-Acyl-sn-glycero-3-phosphoglycerol (n-C14:1) [periplasm] => 2-Acyl-sn-glycero-3-phosphoglycerol (n-C14:1) [cytosol]. 2-Acyl-sn-glycero-3-phosphoglycerol (n-C14:1) transporter via facilitated diffusion (periplasm), no gene assigned.
- 2-Acyl-sn-glycero-3-phosphoglycerol (n-C16:0) [periplasm] => 2-Acyl-sn-glycero-3-phosphoglycerol (n-C16:0) [cytosol]. 2-Acyl-sn-glycero-3-phosphoglycerol (n-C16:0) transporter via facilitated diffusion (periplasm), no gene assigned.
- 2-Acyl-sn-glycero-3-phosphoglycerol (n-C16:1) [periplasm] => 2-Acyl-sn-glycero-3-phosphoglycerol (n-C16:1) [cytosol]. 2-Acyl-sn-glycero-3-phosphoglycerol (n-C16:1) transporter via facilitated diffusion (periplasm), no gene assigned.
- 2-Acyl-sn-glycero-3-phosphoglycerol (n-C18:0) [periplasm] => 2-Acyl-sn-glycero-3-phosphoglycerol (n-C18:0) [cytosol]. 2-Acyl-sn-glycero-3-phosphoglycerol (n-C18:0) transporter via facilitated diffusion (periplasm), no gene assigned.
- 2-Acyl-sn-glycero-3-phosphoglycerol (n-C18:1) [periplasm] => 2-Acyl-sn-glycero-3-phosphoglycerol (n-C18:1) [cytosol]. 2-Acyl-sn-glycero-3-phosphoglycerol (n-C18:1) transporter via facilitated diffusion (periplasm), no gene assigned.
- 2-Dehydro-D-gluconate [periplasm] + H+ [periplasm] => 2-Dehydro-D-gluconate [cytosol] + H+ [cytosol]. 2 ketogluconate transporter, no gene assigned.
- 4-Aminobutanoate [periplasm] + H+ [periplasm] => 4-Aminobutanoate [cytosol] + H+ [cytosol]. 4-aminobutyrate transport in via proton symport (periplasm), encoded by k141_18_118 or k141_45_3.
- Acetaldehyde [periplasm] <=> Acetaldehyde [cytosol]. Acetaldehyde reversible transport (periplasm), spontaneous (no gene).
- N-Acetyl-D-glucosamine [periplasm] + Phosphoenolpyruvate [cytosol] => N-Acetyl-D-glucosamine 6-phosphate [cytosol] + Pyruvate [cytosol]. N-Acetyl-D-glucosamine transport via PEP:Pyr PTS  (periplasm), encoded by k141_18_51 or k141_58_10 or (k141_18_51 and k141_58_10).
- Adenine [periplasm] + H+ [periplasm] => Adenine [cytosol] + H+ [cytosol]. Adenine transport via proton symport (reversible) (periplasm), encoded by k141_31_7 or k141_47_11.
- 2-Aminoethylphosphonate [periplasm] + ATP [cytosol] + H2O [cytosol] => 2-Aminoethylphosphonate [cytosol] + ADP [cytosol] + H+ [cytosol] + Phosphate [cytosol]. AEP transport via ABC system periplasm, encoded by k141_47_34 or k141_58_87.
- D-Alanyl-D-alanine [periplasm] + ATP [cytosol] + H2O [cytosol] => ADP [cytosol] + D-Alanyl-D-alanine [cytosol] + H+ [cytosol] + Phosphate [cytosol]. D-alanyl-D-alanine (DalaDala) transport via ABC system (periplasm), encoded by (k141_66_165 and k141_66_166) or (k141_12_72 and k141_41_40 and k141_66_164) or (k141_41_40 and k141_66_165 and k141_66_166) or (k141_12_71 and k141_12_72 and k141_41_40 and k141_41_42) or (k141_12_71 and k141_12_72 and k141_41_40 and k141_66_165) or (k141_12_72 and k141_41_40 and k141_66_164 and k141_66_168) or (k141_12_71 and k141_12_72 and k141_41_40 and k141_41_42 and k141_41_79).
- L-Alanine [periplasm] + ATP [cytosol] + H2O [cytosol] => ADP [cytosol] + L-Alanine [cytosol] + H+ [cytosol] + Phosphate [cytosol]. L-alanine transport via ABC system (periplasm), encoded by k141_59_43 and k141_59_44 and k141_59_45 and k141_59_46.
- L-Alanine [periplasm] + H+ [periplasm] => L-Alanine [cytosol] + H+ [cytosol]. L-alanine transport in via proton symport (periplasm), encoded by k141_35_21.
- Arbutin [periplasm] + Phosphoenolpyruvate [cytosol] => Arbutin 6-phosphate [cytosol] + Pyruvate [cytosol]. Arbutin transport via PEP:Pyr PTS (periplasm), encoded by k141_58_10 or (k141_18_51 and k141_58_10).
- L-Arabinose [periplasm] + ATP [cytosol] + H2O [cytosol] => ADP [cytosol] + L-Arabinose [cytosol] + H+ [cytosol] + Phosphate [cytosol]. L-arabinose transport via ABC system (periplasm) (EC 3.6.3.17), encoded by k141_33_3 or k141_59_12 or k141_59_9.
- L-Arabinose [periplasm] + H+ [periplasm] => L-Arabinose [cytosol] + H+ [cytosol]. L-arabinose transport via proton symport (periplasm), encoded by k141_18_52.
- L-Arginine [periplasm] + ATP [cytosol] + H2O [cytosol] => ADP [cytosol] + L-Arginine [cytosol] + H+ [cytosol] + Phosphate [cytosol]. L-arginine transport via ABC system (periplasm) (EC 3.6.3.21), encoded by k141_66_126 or (k141_32_5 and k141_66_126) or (k141_32_5 and k141_7_54) or (k141_32_5 and k141_32_6 and k141_66_126) or (k141_32_6 and k141_57_31 and k141_7_54) or (k141_33_14 and k141_57_31 and k141_7_54) or (k141_33_15 and k141_33_17 and k141_7_53).
- L-Arginine [periplasm] + H+ [periplasm] => L-Arginine [cytosol] + H+ [cytosol]. L lysine transport in via proton symport  periplasm, encoded by k141_57_14.
- Arsenite [cytosol] + Sodium [periplasm] => Arsenite [periplasm] + Sodium [cytosol]. Arsenite transporter via sodium antiport (periplasm), encoded by k141_30_3.
- L-Aspartate [periplasm] + ATP [cytosol] + H2O [cytosol] => ADP [cytosol] + L-Aspartate [cytosol] + H+ [cytosol] + Phosphate [cytosol]. L-aspartate transport via ABC system (periplasm) (EC 3.6.3.21), encoded by (k141_33_15 and k141_33_17) or (k141_33_17 and k141_66_126) or (k141_33_15 and k141_33_17 and k141_66_126) or (k141_33_15 and k141_33_17 and k141_7_53).
- L-Aspartate [periplasm] <=> L-Aspartate [cytosol]. L-aspartate uptake via facillitated diffusion, no gene assigned.
- Beta-Alanine [periplasm] + H+ [periplasm] => Beta-Alanine [cytosol] + H+ [cytosol]. Beta-alanine transport in via proton symport (periplasm), encoded by k141_35_21 or k141_45_3.
- ATP [cytosol] + H2O [cytosol] + Bicarbonate [periplasm] => ADP [cytosol] + H+ [cytosol] + Bicarbonate [cytosol] + Phosphate [cytosol]. Bicarbonate transport via ABC system (periplasm), encoded by k141_47_16.
- Benzyl alcohol [periplasm] + H+ [periplasm] => Benzyl alcohol [cytosol] + H+ [cytosol]. Benzyl alcohol transport in via proton symport (periplasm), no gene assigned.
- ATP [cytosol] + Calcium [periplasm] + H2O [cytosol] => ADP [cytosol] + Calcium [cytosol] + H+ [cytosol] + Phosphate [cytosol]. Calcium transport via ABC system (periplasm) (EC 3.6.3.8), encoded by k141_12_65 or k141_64_1.
- Cellobiose [extracellular space] + Phosphoenolpyruvate [cytosol] => 6-Phospho-beta-D-glucosyl-(1,4)-D-glucose [cytosol] + Pyruvate [cytosol]. Cellobiose transport via PEPPyr PTS, encoded by k141_58_10 or (k141_18_51 and k141_58_10).
- ATP [cytosol] + Cys Gly [periplasm] + H2O [cytosol] => ADP [cytosol] + Cys Gly [cytosol] + H+ [cytosol] + Phosphate [cytosol]. L-Cysteinylglycine (Cys-Gly) transport via ABC system (periplasm), encoded by (k141_12_72 and k141_41_40 and k141_66_164) or (k141_12_71 and k141_12_72 and k141_41_40 and k141_41_42) or (k141_12_71 and k141_12_72 and k141_41_40 and k141_66_165) or (k141_12_72 and k141_41_40 and k141_66_164 and k141_66_168) or (k141_12_71 and k141_12_72 and k141_41_40 and k141_41_42 and k141_41_79).
- ATP [cytosol] + Choline [periplasm] + H2O [cytosol] => ADP [cytosol] + Choline [cytosol] + H+ [cytosol] + Phosphate [cytosol]. Choline transport via ABC system (periplasm), encoded by k141_3_13.
- N,N'-diacetylchitobiose [periplasm] + Phosphoenolpyruvate [cytosol] => Diacetylchitobiose-6-phosphate [cytosol] + Pyruvate [cytosol]. Chitobiose transport via PEP:Pyr PTS (periplasm), encoded by k141_58_10.
- Citrate [periplasm] + H+ [periplasm] => Citrate [cytosol] + H+ [cytosol]. Citrate proton symport periplasm, encoded by k141_33_25 or k141_49_8.
- Chloramphenicol [periplasm] => Chloramphenicol [cytosol]. Chloramphenicol transport via diffusion  periplasm to cytosol, no gene assigned.
- CO2 [periplasm] <=> CO2 [cytosol]. CO2 transporter via diffusion (periplasm), spontaneous (no gene).
- Creatine cytosol [periplasm] + H+ [periplasm] => Creatine cytosol [cytosol] + H+ [cytosol]. Creatine transport via proton symport  reversible  periplasm, encoded by k141_33_25.
- ATP [cytosol] + L-Carnitine [periplasm] + H2O [cytosol] => ADP [cytosol] + L-Carnitine [cytosol] + H+ [cytosol] + Phosphate [cytosol]. L-carnitine transport via ABC system (periplasm), encoded by k141_35_8.
- L-Carnitine [periplasm] + H+ [periplasm] => L-Carnitine [cytosol] + H+ [cytosol]. L-carnitine outward transport (H+ antiport), encoded by k141_33_25.
- Creatinine [periplasm] + H+ [periplasm] => Creatinine [cytosol] + H+ [cytosol]. Cretinine transport via proton symport  reversible  periplasm, no gene assigned.
- ATP [cytosol] + Crotonobetaine [periplasm] + H2O [cytosol] => ADP [cytosol] + Crotonobetaine [cytosol] + H+ [cytosol] + Phosphate [cytosol]. Crotonobetaine transport via ABC system (periplasm), encoded by k141_35_8.
- Crotonobetaine [periplasm] + H+ [periplasm] <=> Crotonobetaine [cytosol] + H+ [cytosol]. Cronobetaine outward transport (H+ antiport), encoded by k141_33_25.
- ATP [cytosol] + Copper [periplasm] + H2O [cytosol] => ADP [cytosol] + Copper [cytosol] + H+ [cytosol] + Phosphate [cytosol]. Copper transport via ABC system (periplasm) (EC 3.6.3.4), encoded by k141_58_12 or (k141_30_68 and k141_41_27).
- Carbon monoxide [periplasm] <=> Carbon monoxide [cytosol]. Co transport via diffusion (periplasm to cytosol), spontaneous (no gene).
- D-Alanine [periplasm] + ATP [cytosol] + H2O [cytosol] => ADP [cytosol] + D-Alanine [cytosol] + H+ [cytosol] + Phosphate [cytosol]. D-alanine transport via ABC peptide transporter, encoded by k141_59_43 and k141_59_44 and k141_59_45 and k141_59_46.
- D-Alanine [periplasm] + H+ [periplasm] => D-Alanine [cytosol] + H+ [cytosol]. D-alanine transport in via proton symport (periplasm), encoded by k141_35_21.
- H+ [periplasm] + D-Serine [periplasm] => H+ [cytosol] + D-Serine [cytosol]. D-serine transport in via proton symport (periplasm), encoded by k141_35_21.
- 1-deoxy-D-xylulose [periplasm] + H+ [periplasm] => 1-deoxy-D-xylulose [cytosol] + H+ [cytosol]. 1-deoxy-d-xyluose transport, no gene assigned.
- Ethanolamine [periplasm] + H+ [periplasm] => Ethanolamine [cytosol] + H+ [cytosol]. Ethanolamine transport in via proton symport, encoded by k141_66_156.
- Ethanol [periplasm] <=> Ethanol [cytosol]. Ethanol reversible transport via diffusion (periplasm), spontaneous (no gene).
- Formaldehyde [periplasm] <=> Formaldehyde [cytosol]. Formaldehyde transport via diffusion (periplasm), spontaneous (no gene).
- ATP [cytosol] + Enterochelin [cytosol] + H2O [cytosol] => ADP [cytosol] + Enterochelin [periplasm] + H+ [cytosol] + Phosphate [cytosol]. Enterochelin transport2 via ABC system periplasm, encoded by k141_29_8.
- D-Fructose [periplasm] + Phosphoenolpyruvate [cytosol] => D-Fructose 6-phosphate [cytosol] + Pyruvate [cytosol]. Fructose transport via PEP:Pyr PTS (f6p generating) (periplasm), encoded by k141_58_10.
- D-Fructose [periplasm] + Phosphoenolpyruvate [cytosol] => D-Fructose 1-phosphate [cytosol] + Pyruvate [cytosol]. D-fructose transport via PEP:Pyr PTS (periplasm), encoded by k141_58_10.
- ATP [cytosol] + Sn-Glycero-3-phosphocholine [periplasm] + H2O [cytosol] => ADP [cytosol] + Sn-Glycero-3-phosphocholine [cytosol] + H+ [cytosol] + Phosphate [cytosol]. Sn-glycerol-3-phosphocholine transport via ABC system (periplasm), encoded by (k141_18_44 and k141_38_30 and k141_39_40) or (k141_22_10 and k141_38_30 and k141_49_30) or (k141_38_30 and k141_39_40 and k141_39_41).
- ATP [cytosol] + Sn-Glycero-3-phosphoethanolamine [periplasm] + H2O [cytosol] => ADP [cytosol] + Sn-Glycero-3-phosphoethanolamine [cytosol] + H+ [cytosol] + Phosphate [cytosol]. Sn-glycerol-3-phosphoethanolamine transport via ABC system (periplasm), encoded by (k141_18_44 and k141_38_30 and k141_39_40) or (k141_22_10 and k141_38_30 and k141_49_30) or (k141_38_30 and k141_39_40 and k141_39_41).
- ATP [cytosol] + Glycerophosphoglycerol [periplasm] + H2O [cytosol] => ADP [cytosol] + Glycerophosphoglycerol [cytosol] + H+ [cytosol] + Phosphate [cytosol]. Sn-glycerol-3-phosphoglycerol transport via ABC system (periplasm), encoded by (k141_18_44 and k141_38_30 and k141_39_40) or (k141_22_10 and k141_38_30 and k141_49_30) or (k141_38_30 and k141_39_40 and k141_39_41).
- ATP [cytosol] + Sn-Glycero-3-phospho-1-inositol [periplasm] + H2O [cytosol] => ADP [cytosol] + Sn-Glycero-3-phospho-1-inositol [cytosol] + H+ [cytosol] + Phosphate [cytosol]. Sn-glycerol-3-phosphoethanolamine transport via ABC system (periplasm), encoded by (k141_18_44 and k141_38_30 and k141_39_40) or (k141_22_10 and k141_38_30 and k141_49_30) or (k141_38_30 and k141_39_40 and k141_39_41).
- ATP [cytosol] + Glycerophosphoserine [periplasm] + H2O [cytosol] => ADP [cytosol] + Glycerophosphoserine [cytosol] + H+ [cytosol] + Phosphate [cytosol]. Sn-glycerol-3-phosphoserine transport via ABC system (periplasm), encoded by (k141_18_44 and k141_38_30 and k141_39_40) or (k141_22_10 and k141_38_30 and k141_49_30) or (k141_38_30 and k141_39_40 and k141_39_41).
- ATP [cytosol] + D-Galactose [periplasm] + H2O [cytosol] => ADP [cytosol] + D-Galactose [cytosol] + H+ [cytosol] + Phosphate [cytosol]. D-galactose transport via ABC system (periplasm) (EC 3.6.3.17), encoded by k141_33_2 or (k141_33_2 and k141_59_12) or (k141_59_12 and k141_59_13) or (k141_33_1 and k141_33_2 and k141_33_4) or (k141_33_1 and k141_33_2 and k141_33_3 and k141_33_4).
- D-Galactose [periplasm] + H+ [periplasm] => D-Galactose [cytosol] + H+ [cytosol]. D-galactose transport in via proton symport (periplasm), encoded by k141_18_52.
- ATP [cytosol] + D-Glucose [periplasm] + H2O [cytosol] => ADP [cytosol] + D-Glucose [cytosol] + H+ [cytosol] + Phosphate [cytosol]. D-glucose transport via ABC system (periplasm) (EC 3.6.3.17), encoded by k141_33_2 or (k141_33_2 and k141_59_12) or (k141_59_12 and k141_59_13) or (k141_38_30 and k141_49_107 and k141_49_29).
- D-Glucose [periplasm] + Phosphoenolpyruvate [cytosol] => D-Glucose 6-phosphate [cytosol] + Pyruvate [cytosol]. D-glucose transport via PEP:Pyr PTS (periplasm), encoded by k141_58_10.
- D-Glucose [periplasm] + H+ [periplasm] => D-Glucose [cytosol] + H+ [cytosol]. D-glucose transport in via proton symport (periplasm), encoded by k141_18_52.
- ATP [cytosol] + L-Glutamine [periplasm] + H2O [cytosol] => ADP [cytosol] + L-Glutamine [cytosol] + H+ [cytosol] + Phosphate [cytosol]. L-glutamine transport via ABC system (periplasm) (EC 3.6.3.21), encoded by (k141_32_5 and k141_7_54) or (k141_33_17 and k141_66_125) or (k141_32_5 and k141_66_125 and k141_7_53) or (k141_33_17 and k141_66_125 and k141_7_53).
- ATP [cytosol] + L-Glutamate [periplasm] + H2O [cytosol] => ADP [cytosol] + L-Glutamate [cytosol] + H+ [cytosol] + Phosphate [cytosol]. L-glutamate transport via ABC system (periplasm) (EC 3.6.3.21), encoded by (k141_33_15 and k141_33_17) or (k141_33_17 and k141_66_126) or (k141_33_15 and k141_33_17 and k141_66_126) or (k141_33_15 and k141_33_17 and k141_7_53).
- D-Glyceraldehyde [periplasm] <=> D-Glyceraldehyde [cytosol]. Glyceraldehyde facilitated diffusion (periplasm), encoded by k141_58_11.
- ATP [cytosol] + Glycerol 3-phosphate [periplasm] + H2O [cytosol] => ADP [cytosol] + Glycerol 3-phosphate [cytosol] + H+ [cytosol] + Phosphate [cytosol]. Sn-Glycerol 3-phosphate transport via ABC system (periplasm) (EC 3.6.3.20), encoded by (k141_18_44 and k141_38_30 and k141_39_40) or (k141_22_10 and k141_38_30 and k141_49_30) or (k141_38_30 and k141_39_40 and k141_39_41).
- Glycerol [cytosol] <=> Glycerol [periplasm]. Glycerol transport via channel (periplasm), encoded by k141_58_11 (can also be spontaneous).
- Guanine [periplasm] + H+ [periplasm] => Guanine [cytosol] + H+ [cytosol]. Guanine transport in via proton symport (periplasm), encoded by k141_31_7 or k141_47_11.
- Guanine [periplasm] <=> Guanine [cytosol]. Guanine transport via diffusion (periplasm), encoded by k141_31_7 or k141_49_24.
- H2O [periplasm] <=> H2O [cytosol]. H2O transport via diffusion (periplasm), encoded by k141_58_11 or k141_6_24 (can also be spontaneous).
- Mercury charged 2 [periplasm] => Mercury charged 2 [cytosol]. Mercury  Hg2  transport via diffusion  periplasm to cytoplasm, no gene assigned.
- ATP [cytosol] + H2O [cytosol] + L-Histidine [periplasm] => ADP [cytosol] + H+ [cytosol] + L-Histidine [cytosol] + Phosphate [cytosol]. L-histidine transport via ABC system (periplasm) (EC 3.6.3.21), encoded by k141_66_126 or (k141_32_5 and k141_66_126) or (k141_32_5 and k141_33_16 and k141_66_126) or (k141_33_15 and k141_33_17 and k141_7_53) or (k141_59_43 and k141_59_44 and k141_59_45 and k141_59_46).
- H+ [periplasm] + L-Histidine [periplasm] => H+ [cytosol] + L-Histidine [cytosol]. L-histidine reversible transport via proton symport (periplasm), encoded by k141_35_17.
- H+ [periplasm] + L-Homoserine [cytosol] => H+ [cytosol] + L-Homoserine [periplasm]. L-homoserineserine efflux via proton symport, encoded by k141_18_114.
- H+ [periplasm] + Hypoxanthine [periplasm] => H+ [cytosol] + Hypoxanthine [cytosol]. Hypoxanthine transport in via proton symport (periplasm), encoded by k141_31_7.
- Hypoxanthine [periplasm] <=> Hypoxanthine [cytosol]. Hypoxanthine transport (periplasm), encoded by k141_31_7.
- H+ [periplasm] + Isocitrate [periplasm] => H+ [cytosol] + Isocitrate [cytosol]. Isocitrate transport in via proton symport, encoded by k141_49_8.
- H+ [periplasm] + Lactose [periplasm] => H+ [cytosol] + Lactose [cytosol]. Lactose transport via proton symport (periplasm), encoded by k141_7_24.
- ATP [cytosol] + H2O [cytosol] + L-Lysine [periplasm] => ADP [cytosol] + H+ [cytosol] + L-Lysine [cytosol] + Phosphate [cytosol]. L-lysine transport via ABC system (periplasm) (EC 3.6.3.21), encoded by k141_66_126 or (k141_32_5 and k141_66_126) or (k141_32_5 and k141_7_54) or (k141_33_17 and k141_7_54) or (k141_32_5 and k141_32_6 and k141_66_126) or (k141_32_5 and k141_33_14 and k141_7_51 and k141_7_54).
- H+ [periplasm] + L-Lysine [periplasm] => H+ [cytosol] + L-Lysine [cytosol]. L-lysine transport in via proton symport (periplasm), encoded by k141_57_14.
- ATP [cytosol] + H2O [cytosol] + Maltohexaose [periplasm] => ADP [cytosol] + H+ [cytosol] + Maltohexaose [cytosol] + Phosphate [cytosol]. Maltohexaose transport via ABC system (periplasm), encoded by (k141_35_8 and k141_38_30 and k141_49_30) or (k141_38_30 and k141_49_30 and k141_59_27).
- ATP [cytosol] + H2O [cytosol] + Maltose [periplasm] => ADP [cytosol] + H+ [cytosol] + Maltose [cytosol] + Phosphate [cytosol]. Maltose transport via ABC system (periplasm) (EC 3.6.3.19), encoded by (k141_35_8 and k141_38_30 and k141_49_30) or (k141_38_30 and k141_49_30 and k141_59_27).
- Maltose [periplasm] + Phosphoenolpyruvate [cytosol] => Maltose 6'-phosphate [cytosol] + Pyruvate [cytosol]. Maltose transport via PEP:Pyr PTS (periplasm), encoded by k141_58_10.
- D-Mannose [periplasm] + Phosphoenolpyruvate [cytosol] => D-Mannose 6-phosphate [cytosol] + Pyruvate [cytosol]. D-mannose transport via PEP:Pyr PTS (periplasm), encoded by k141_58_10.
- H+ [periplasm] + Melibiose [periplasm] => H+ [cytosol] + Melibiose [cytosol]. Melibiose transport in via symport (periplasm), encoded by k141_7_24.
- Methanol [periplasm] <=> Methanol [cytosol]. Methanol reversible transport via diffusion (periplasm), spontaneous (no gene).